One subsystem of KBase model GCF_000011445.1, a genome-scale metabolic model of Mycoplasma mycoides subsp. mycoides SC str. PG1: 4 reactions.
The model file names no subsystems; reactions are grouped by the subsystem or pathway that their identifiers have in BiGG, VMH, KEGG or MetaCyc, so a group may be only a fragment of its pathway.

1. nitrous-oxide:NAD+ oxidoreductase, EC 1.7.1.14
   H2O + NAD + Nitrous oxide -> NADH + H+ + 2 NO  (cytosol)

2. nitric-oxide:ferricytochrome-c oxidoreductase, EC 1.7.2.1
   H2O + Cytochrome c3+ + NO -> 2 H+ + Nitrite + Cytochrome c2+  (cytosol)

3. Ammonia:ferredoxin oxidoreductase, EC 1.7.7.1
   8 H+ + Nitrite + 6 Reducedferredoxin -> 2 H2O + NH3 + 6 Oxidizedferredoxin  (cytosol)

4. reduced ferredoxin:dinitrogen oxidoreductase (ATP-hydrolysing), EC 1.18.6.1
   16 ADP + 16 Phosphate + 2 NH3 + 6 H+ + 8 Oxidizedferredoxin + H2 -> 16 H2O + 16 ATP + N2 + 8 Reducedferredoxin  (cytosol)

Subsystem: Nitrogen metabolism